One subsystem of AGORA2 Salmonella enterica subsp enterica serovar Heidelberg str 41563, a genome-scale metabolic model of Salmonella enterica subsp enterica serovar Heidelberg str 41563, version 2.01: 14 reactions and 21 genes.

reaction | equation | compartment | EC | gene rule | PMID
4-amino-5-hydroxymethyl-2-methylpyrimidine synthetase | 5-amino-1-(5-phospho-D-ribosyl)imidazole + H2O → 4-Amino-5-hydroxymethyl-2-methylpyrimidine + glycolaldehyde + 0.5 O2 + phosphate | cytosol | - | SEEH1563_RS41090 | -
hydroxymethylpyrimidine kinase (ATP) | 4-Amino-5-hydroxymethyl-2-methylpyrimidine + ATP → 4-Amino-2-methyl-5-phosphomethylpyrimidine + ADP + H+ | cytosol | 2.7.1.49 | SEEH1563_RS46735 | -
phosphomethylpyrimidine kinase | 4-Amino-2-methyl-5-phosphomethylpyrimidine + ATP → 2-Methyl-4-amino-5-hydroxymethylpyrimidine diphosphate + ADP | cytosol | 2.7.4.7 | 1124941.3.4626_18.peg | -
thiamine-phosphate diphosphorylase | 2-Methyl-4-amino-5-hydroxymethylpyrimidine diphosphate + 4-Methyl-5-(2-phosphoethyl)-thiazole + H+ → Diphosphate + Thiamin monophosphate | cytosol | 2.5.1.3 | SEEH1563_RS41085 | -
thiamine-phosphate kinase | ATP + Thiamin monophosphate → ADP + Thiamine diphosphate | cytosol | 2.7.4.16 | WP_000742083.1 or SEEH1563_RS34060 | -
Thiamine-phosphate diphosphorylase | 2-Methyl-4-amino-5-hydroxymethylpyrimidine diphosphate + 4-Methyl-5-[2-(phosphonooxy)ethyl]-1,3-thiazole-2-carboxylate + 2 H+ ⇌ CO2 + Diphosphate + Thiamin monophosphate | cytosol | - | 1124941.3.3406_5.peg | -
4-amino-2-methyl-5-phosphomethylpyrimidine synthetase | 5-amino-1-(5-phospho-D-ribosyl)imidazole + H2O + NAD+ → 4-Amino-2-methyl-5-phosphomethylpyrimidine + 2 Formate + 3 H+ + NADH | cytosol | - | - | -
4-amino-2-methyl-5-phosphomethylpyrimidine synthetase | 5-amino-1-(5-phospho-D-ribosyl)imidazole + S-Adenosyl-L-methionine → 4-Amino-2-methyl-5-phosphomethylpyrimidine + carbon monoxide + 5-Deoxyadenosine + Formate + 2 H+ + L-methionine | cytosol | - | 1124941.3.3407_16.peg | -
tRNA uracil 4-sulfurtransferase | Adenylyl-[ThiS protein] + S-sulfanylcysteine-[IscS protein] + NADPH ⇌ AMP + HS-[IscS protein] + NADP+ + Thiocarboxy-[ThiS protein] | cytosol | - | 1124941.3.1888_21.peg | -
Thiazole synthase | 1-deoxy-D-xylulose 5-phosphate + Iminoglycine + Thiocarboxy-[ThiS protein] ⇌ 2-[(2R,5Z)-2-Carboxy-4-methylthiazol-5(2H)-ylidene]ethyl phosphate + 2 H2O + H+ + [ThiS protein] | cytosol | - | 1124941.3.3403.peg | -
thiazole phosphate synthesis | ATP + L-cysteine + 1-deoxy-D-xylulose 5-phosphate + L-tyrosine → 4-Hydroxy-benzyl alcohol + 4-Methyl-5-(2-phosphoethyl)-thiazole + L-alanine + AMP + CO2 + H2O + H+ + Diphosphate | cytosol | - | (SEEH1563_RS41075 or WP_001166847.1) and SEEH1563_RS41070 and unknown genes and WP_000143859.1 and SEEH1563_RS41080 | -
thiamine kinase | ATP + Thiamin → ADP + H+ + Thiamin monophosphate | cytosol | 2.7.1.89 | WP_001257333.1 or SEEH1563_RS46040 | -
thiaminase | H2O + Thiamin → 4-Amino-5-hydroxymethyl-2-methylpyrimidine + 4-Methyl-5-(2-hydroxyethyl)-thiazole + H+ | cytosol | 3.5.99.2 | WP_001237059.1 or SEEH1563_RS35355 | -
hydroxyethylthiazole kinase | 4-Methyl-5-(2-hydroxyethyl)-thiazole + ATP → 4-Methyl-5-(2-phosphoethyl)-thiazole + ADP + H+ | cytosol | 2.7.1.50 | WP_001182161.1 or SEEH1563_RS46730 | -

Genes: SEEH1563_RS41090, 1124941.3.3407_16.peg, 1124941.3.3403.peg, WP_001182161.1, SEEH1563_RS46730, SEEH1563_RS46735, 1124941.3.4626_18.peg, 1124941.3.1888_21.peg, SEEH1563_RS41075, WP_001166847.1, SEEH1563_RS41070, WP_000143859.1, SEEH1563_RS41080, WP_001257333.1, SEEH1563_RS46040, WP_001237059.1, SEEH1563_RS35355, WP_000742083.1, SEEH1563_RS34060, SEEH1563_RS41085, 1124941.3.3406_5.peg

Subsystem: Thiamine metabolism